AGORA2 Escherichia coli EC1850: Pentose phosphate pathway
Organism: Escherichia coli EC1850
27 reactions and 36 genes.

1. 5-dehydro-D-gluconate reductase (5DGLCNR), EC 1.1.1.69
   5-Dehydro-D-gluconate + proton + Nicotinamide adenine dinucleotide phosphate - reduced <-> D-gluconate + Nicotinamide adenine dinucleotide phosphate  (cytosol)

2. gluconokinase (GNK), EC 2.7.1.12
   ATP + D-gluconate -> 6-Phospho-D-gluconate + ADP + proton  (cytosol)
   Genes: (BB97_RS04780 or WP_000108330.1) or (WP_000108330.1 or BB97_RS04780)

3. 6-phosphogluconate dehydratase (EDD), EC 4.2.1.12
   6-Phospho-D-gluconate -> 2-Dehydro-3-deoxy-D-gluconate 6-phosphate + Water  (cytosol)
   Genes: 1005545.3.2485_2.peg

4. 2-dehydro-3-deoxy-phosphogluconate aldolase (EDA), EC 4.1.2.14
   2-Dehydro-3-deoxy-D-gluconate 6-phosphate -> Glyceraldehyde 3-phosphate + Pyruvate  (cytosol)

5. 2-Deoxy-D-ribose-5-phosphate acetaldehyde-lyase (DRPAr), EC 4.1.2.4
   2-deoxy-D-ribose 5-phosphate(2-) <-> Acetaldehyde + Glyceraldehyde 3-phosphate  (cytosol)
   Genes: BB97_RS24835

6. Transaldolase (TALA), EC 2.2.1.2
   Glyceraldehyde 3-phosphate + Sedoheptulose 7-phosphate <-> D-Erythrose 4-phosphate + D-Fructose 6-phosphate  (cytosol)
   Genes: 1005545.3.149_41.peg or 1005545.3.3373_41.peg

7. Sedoheptulose 1,7-bisphosphate D-glyceraldehyde-3-phosphate-lyase (FBA3), EC 4.1.2.13
   Sedoheptulose 1,7-bisphosphate <-> Dihydroxyacetone phosphate + D-Erythrose 4-phosphate  (cytosol)
   Genes: (BB97_RS07175 or BB97_RS31045) or BB97_RS11665 or WP_000440791.1

8. Transketolase (TKT2), EC 2.2.1.1
   D-Erythrose 4-phosphate + D-xylulose 5-phosphate(2-) <-> D-Fructose 6-phosphate + Glyceraldehyde 3-phosphate  (cytosol)
   Genes: 1005545.3.3374_42.peg or 1005545.3.3885_42.peg

9. D-xylulose-5-phosphate:thiamin diphosphate glycolaldehydetransferase (TDPGAT)
   proton + Thiamine diphosphate + D-xylulose 5-phosphate(2-) <-> alpha,beta-Dihydroxyethyl-ThDP + Glyceraldehyde 3-phosphate  (cytosol)
   Genes: WP_000006821.1

10. Transketolase (TKT1), EC 2.2.1.1
   alpha-D-Ribose 5-phosphate + D-xylulose 5-phosphate(2-) <-> Glyceraldehyde 3-phosphate + Sedoheptulose 7-phosphate  (cytosol)
   Genes: 1005545.3.3374_42.peg or 1005545.3.3885_42.peg

11. ATPSedoheptulose 7-phosphate 1-phosphotransferase (PFK_3), EC 2.7.1.11
   ATP + Sedoheptulose 7-phosphate -> ADP + proton + Sedoheptulose 1,7-bisphosphate  (cytosol)
   Genes: BB97_RS02090

12. Phosphogluconate Dehydrogenase (GND), EC 1.1.1.351, 1.1.1.44
   6-Phospho-D-gluconate + Nicotinamide adenine dinucleotide phosphate -> Carbon dioxide + Nicotinamide adenine dinucleotide phosphate - reduced + D-ribulose 5-phosphate(2-)  (cytosol)
   Genes: 1005545.3.2784_18.peg

13. Ribulose 5-Phosphate 3-Epimerase (RPE), EC 5.1.3.1
   D-ribulose 5-phosphate(2-) <-> D-xylulose 5-phosphate(2-)  (cytosol)
   Genes: WP_000816280.1 or BB97_RS05070

14. Ribose-5-Phosphate Isomerase (RPI), EC 5.3.1.6
   alpha-D-Ribose 5-phosphate <-> D-ribulose 5-phosphate(2-)  (cytosol)

15. Deoxyribokinase (DRBK), EC 2.7.1.15
   ATP + 2-deoxy-D-ribose -> 2-deoxy-D-ribose 5-phosphate(2-) + ADP + proton  (cytosol)
   Genes: WP_000621641.1 or BB97_RS02875 or WP_001300603.1

16. 2-Deoxy-D-Ribose 1-Phosphate 1, 5-Phosphomutase Ec:5.4.2.7 (r0570)
   2-Deoxy-D-ribose 1-phosphate <-> 2-deoxy-D-ribose 5-phosphate(2-)  (cytosol)
   Genes: (WP_000816471.1 or BB97_RS24825) or BB97_RS00835

17. glucose 6-phosphate dehydrogenase (G6PDH2)
   D-Glucose 6-phosphate + Nicotinamide adenine dinucleotide phosphate -> 6-phospho-D-glucono-1,5-lactone + proton + Nicotinamide adenine dinucleotide phosphate - reduced  (cytosol)
   Genes: WP_000301737.1 or BB97_RS13560

18. 6-Phosphogluconolactonase (PGL), EC 3.1.1.31
   6-phospho-D-glucono-1,5-lactone + Water -> 6-Phospho-D-gluconate + proton  (cytosol)
   Genes: 1005545.3.974_32.peg

19. Glucose dehydrogenase (ubiquinone-8 as acceptor), periplasmatic (GLCDepp)
   D-glucose [periplasm] + Water [periplasm] + Ubiquinone-8 [cytosol] -> D-gluconate [periplasm] + proton [periplasm] + Ubiquinol-8 [cytosol]

20. ATP:Sedoheptulose 1-Phosphotransferase (HMR_9800), EC 2.7.1.3
   Sedoheptulose + ATP <-> Sedoheptulose 1-phosphate + ADP + proton  (cytosol)
   Genes: BB97_RS01785

21. L-idonate 5-dehydrogenase (IDOND), EC 1.1.1.264
   5-Dehydro-D-gluconate + proton + Nicotinamide adenine dinucleotide - reduced <-> L-Idonate + Nicotinamide adenine dinucleotide  (cytosol)

22. Phosphopentomutase (PPM), EC 5.4.2.-, 5.4.2.2, 5.4.2.7
   alpha-D-Ribose 1-phosphate <-> alpha-D-Ribose 5-phosphate  (cytosol)
   Genes: (WP_000816471.1 or BB97_RS24825) or (BB97_RS16145 or WP_000775783.1) or BB97_RS00835

23. Phosphoribosylpyrophosphate Synthetase (PRPPS), EC 2.7.6.1
   ATP + alpha-D-Ribose 5-phosphate <-> AMP + proton + 5-Phospho-alpha-D-ribose 1-diphosphate  (cytosol)
   Genes: WP_001298109.1 or BB97_RS17115

24. Ribokinase (RBK), EC 2.7.1.15
   ATP + D-ribose -> ADP + proton + alpha-D-Ribose 5-phosphate  (cytosol)
   Genes: WP_000621641.1 or BB97_RS02875 or WP_001300603.1

25. D-Ribulokinase (RBK_D), EC 2.7.1.47
   ATP + D-ribulose -> ADP + proton + D-ribulose 5-phosphate(2-)  (cytosol)
   Genes: (BB97_RS24420 or WP_000951872.1) or (BB97_RS11630 or WP_001195634.1)

26. L-ribulokinase (L-ribulose) (RBK_L1), EC 2.7.1.16
   ATP + L-Ribulose -> ADP + proton + L-Ribulose 5-phosphate  (cytosol)
   Genes: BB97_RS24420 or WP_000951872.1

27. Xylulokinase (XYLK), EC 2.7.1.17
   ATP + D-xylulose -> ADP + proton + D-xylulose 5-phosphate(2-)  (cytosol)
   Genes: BB97_RS03970